methylglyoxal degradation VI in an organism or community that the file does not name
Subsystem of filtered-Reactions.tbl (DriesClose/Validation-PaRMMoSaHN), a genome-scale metabolic model of an organism or community that the file does not name. It holds 5 reactions and 5 genes.

1. 1,2-Ethanediol:NAD+ oxidoreductase (rxn01305_c0), EC 1.1.1.77
   NAD + 1,2-Ethanediol ⇌ H+ + NADH + Glycolaldehyde  (cytosol)
   Genes: EABAIN_11850

2. Propane-1,2-diol:NAD+ oxidoreductase (rxn01615_c0), EC 1.1.1.77
   NAD + 1,2-Propanediol ⇌ H+ + NADH + L-Lactaldehyde  (cytosol)
   Genes: EABAIN_11850

3. (S)-Propane-1,2-diol:NAD+ oxidoreductase (rxn15317_c0), EC 1.1.1.77
   NAD + (2S)-propane-1,2-diol ⇌ H+ + NADH + L-Lactaldehyde  (cytosol)
   Genes: EABAIN_11850

4. (R)-Propane-1,2-diol:NAD+ oxidoreductase (rxn02209_c0), EC 1.1.1.77
   NAD + (R)-1,2-Propanediol ⇌ H+ + NADH + D-Lactaldehyde  (cytosol)
   Genes: EABAIN_11850

5. (R)-Lactaldehyde:NAD+ oxidoreductase (rxn01831_c0), EC 1.1.1.21, 1.1.1.139
   NAD + D-Lactaldehyde ⇌ H+ + NADH + 2-Oxopropanal  (cytosol)
   Genes: EABAIN_01540 or EABAIN_01890 or EABAIN_06590 or EABAIN_10490